180_genome (pavan-kumar-s/community_modelling): anandamide biosynthesis I
Organism: an organism or community that the file does not name
4 reactions and 1 gene.

1. CDP-choline:1,2-diacyl-sn-glycerol cholinephosphotransferase (rxn05971_c0), EC 2.7.8.2, 2.7.8.16
   CDPcholine + 1,2-Diacyl-sn-glycerol => H+ + CMP + Lecithin  (cytosol)
   Genes: NODE_1_2059570_2058704
   KEGG R01321; MetaNetX MNXR106923

2. CDP-choline:1-alkyl-2-acetylglycerol cholinephosphotransferase (rxn06652_c0), EC 2.7.8.2, 2.7.8.16
   CDPcholine + 1-Alkyl-2-acetyl-sn-glycerol <=> H+ + CMP + 2-Acetyl-1-alkyl-sn-glycero-3-phosphocholine  (cytosol)
   Genes: NODE_1_2059570_2058704
   KEGG R04321; MetaNetX MNXR108810

3. CMP-N-trimethyl-2-aminoethylphosphonate:1,2-diacylglycerol cholinephosphotransferase (rxn06812_c0), EC 2.7.8.2, 2.7.8.16
   CMP-2-trimethylaminoethylphosphonate + 1,2-Diacyl-sn-glycerol <=> H+ + CMP + Diacylglyceryl-2-trimethylaminoethylphosphonate  (cytosol)
   Genes: NODE_1_2059570_2058704
   KEGG R04922; MetaNetX MNXR109221

4. rxn07266 (rxn07266_c0), EC 2.7.8.2, 2.7.8.16
   CDPcholine + 1-Alkyl-2-acylglycerol <=> H+ + CMP + 1-Radyl-2-acyl-sn-glycero-3-phosphocholine  (cytosol)
   Genes: NODE_1_2059570_2058704
   MetaNetX MNXR95531